Pyruvate metabolism - Klebsiella pneumoniae subsp. pneumoniae MGH 78578 (serotype K52)
KEGG pathway kpn00620
Organism: Klebsiella pneumoniae subsp. pneumoniae MGH 78578 (serotype K52) (Prokaryotes > Bacteria > Enterobacteria > Klebsiella)
Derived from the reference map by orthology, which does not show that the pathway is active here.
Class: Metabolism > Carbohydrate metabolism

## Pyruvate oxidation, pyruvate => acetyl-CoA (module M00307, complete in this genome)
1. Pyruvate + Thiamin diphosphate => 2-(alpha-Hydroxyethyl)thiamine diphosphate. Pyruvate + Thiamin diphosphate <=> 2-(alpha-Hydroxyethyl)thiamine diphosphate + CO2 (R00014, EC 1.2.4.1). Catalysed by pyruvate dehydrogenase E1 component: aceE (KPN_00118).
2. 2-(alpha-Hydroxyethyl)thiamine diphosphate + Enzyme N6-(lipoyl)lysine <=> [Dihydrolipoyllysine-residue acetyltransferase] S-acetyldihydrolipoyllysine + Thiamin diphosphate (R03270, EC 1.2.4.1). Catalysed by pyruvate dehydrogenase E1 component: aceE.
3. [Dihydrolipoyllysine-residue acetyltransferase] S-acetyldihydrolipoyllysine <=> Acetyl-CoA + Enzyme N6-(dihydrolipoyl)lysine. Acetyl-CoA + Enzyme N6-(dihydrolipoyl)lysine <=> CoA + [Dihydrolipoyllysine-residue acetyltransferase] S-acetyldihydrolipoyllysine (R02569, EC 2.3.1.12). Catalysed by pyruvate dehydrogenase E2 component (dihydrolipoyllysine-residue acetyltransferase): aceF (KPN_00119).
- Alternative to steps 1-3: Pyruvate => Acetyl-CoA. Pyruvate + CoA + NAD+ <=> Acetyl-CoA + CO2 + NADH + H+ (R00209, EC 1.2.1.104). Catalysed by pyruvate dehydrogenase E1 component: aceE; dihydrolipoyl dehydrogenase: lpdA (KPN_00120); pyruvate dehydrogenase E2 component (dihydrolipoyllysine-residue acetyltransferase): aceF. Alternatively: 2 Reduced ferredoxin + Acetyl-CoA + CO2 + 2 H+ <=> 2 Oxidized ferredoxin + Pyruvate + CoA (R01196, EC 1.2.7.1). Catalysed by pyruvate-ferredoxin/flavodoxin oxidoreductase: ydbK (KPN_01446). Alternatively: Pyruvate + CoA + Oxidized flavodoxin <=> Acetyl-CoA + CO2 + Reduced flavodoxin (R10866, EC 1.2.8.1). Catalysed by pyruvate-ferredoxin/flavodoxin oxidoreductase: ydbK.
4. Enzyme N6-(dihydrolipoyl)lysine <=> Enzyme N6-(lipoyl)lysine. Enzyme N6-(dihydrolipoyl)lysine + NAD+ <=> Enzyme N6-(lipoyl)lysine + NADH + H+ (R07618, EC 1.8.1.4). Catalysed by dihydrolipoyl dehydrogenase: lpdA.

## Phosphate acetyltransferase-acetate kinase pathway, acetyl-CoA => acetate (module M00579, complete in this genome)
1. Acetyl-CoA <=> Acetyl phosphate. Acetyl-CoA + Orthophosphate <=> CoA + Acetyl phosphate (R00230, EC 2.3.1.8). Catalysed by phosphotransacetylase: eutI (KPN_02792); phosphate acetyltransferase: pta (KPN_02688).
2. Acetyl phosphate <=> Acetate. ATP + Acetate <=> ADP + Acetyl phosphate (R00315, EC 2.7.2.1). Catalysed by acetate kinase: ackA (KPN_02687).

## CAM (Crassulacean acid metabolism), dark (module M00168, complete in this genome)
1. Phosphoenolpyruvate + CO2 => Oxaloacetate. Orthophosphate + Oxaloacetate <=> H2O + Phosphoenolpyruvate + CO2 (R00345, EC 4.1.1.31). Catalysed by phosphoenolpyruvate carboxylase: ppc (KPN_04245).
2. Oxaloacetate <=> (S)-Malate. (S)-Malate + NAD+ <=> Oxaloacetate + NADH + H+ (R00342, EC 1.1.1.37). Catalysed by malate dehydrogenase: mdh (KPN_03644).

## Further reactions
- (S)-Malate <=> Pyruvate + CO2. (S)-Malate + NADP+ <=> Pyruvate + CO2 + NADPH + H+ (R00216, EC 1.1.1.40). Catalysed by malate dehydrogenase (oxaloacetate-decarboxylating)(NADP+): maeB (KPN_02797).
- Pyruvate <=> Phosphoenolpyruvate. ATP + Pyruvate + H2O <=> AMP + Phosphoenolpyruvate + Orthophosphate (R00199, EC 2.7.9.2). Catalysed by pyruvate, water dikinase: ppsA (KPN_02160).
- Phosphoenolpyruvate => Pyruvate. ATP + Pyruvate <=> ADP + Phosphoenolpyruvate (R00200, EC 2.7.1.40). Catalysed by pyruvate kinase: pykF (KPN_02133), pykA (KPN_02369).
- Acetyl phosphate => Acetate. Acetyl phosphate + H2O <=> Acetate + Orthophosphate (R00317, EC 3.6.1.7). Catalysed by acylphosphatase: yccX (KPN_01004).
- Acetyl-CoA + Formate <=> Pyruvate. Acetyl-CoA + Formate <=> CoA + Pyruvate (R00212, EC 2.3.1.54). Catalysed by formate C-acetyltransferase: pflB (KPN_00931), tdcE (KPN_02292).
- Acetate <=> Acetyl adenylate. ATP + Acetate <=> Diphosphate + Acetyl adenylate (R00316, EC 6.2.1.1). Catalysed by acetyl-CoA synthetase: acs (KPN_04478).
- Acetyl adenylate <=> Acetyl-CoA. Acetyl adenylate + CoA <=> AMP + Acetyl-CoA (R00236, EC 6.2.1.1). Catalysed by acetyl-CoA synthetase: acs.
- Acetyl-CoA => Acetoacetyl-CoA. 2 Acetyl-CoA <=> CoA + Acetoacetyl-CoA (R00238, EC 2.3.1.9). Catalysed by acetyl-CoA C-acetyltransferase: KPN_01693, KPN_02055, yqeF (KPN_03268).
- Acetyl-CoA => (S)-Malate. (S)-Malate + CoA <=> Acetyl-CoA + H2O + Glyoxylate (R00472, EC 2.3.3.9). Catalysed by malate synthase: aceB (KPN_04395).
- (S)-Malate <=> Pyruvate. (S)-Malate + NAD+ <=> Pyruvate + CO2 + NADH + H+ (R00214, EC 1.1.1.38). Catalysed by malate dehydrogenase (oxaloacetate-decarboxylating): sfcA (KPN_01847).
- Pyruvate => Acetate. Pyruvate + Ubiquinone + H2O <=> Acetate + Ubiquinol + CO2 (R03145, EC 1.2.5.1). Catalysed by pyruvate dehydrogenase (quinone): poxB (KPN_00904).
- Acetyl-CoA => Malonyl-CoA. ATP + Acetyl-CoA + HCO3- <=> ADP + Orthophosphate + Malonyl-CoA (R00742, EC 6.4.1.2). Catalysed by acetyl-CoA carboxylase, biotin carboxylase subunit: accC (KPN_03665); acetyl-CoA carboxylase carboxyl transferase subunit alpha: accA (KPN_00198); acetyl-CoA carboxylase carboxyl transferase subunit beta: accD (KPN_02706); acetyl-CoA carboxylase biotin carboxyl carrier protein: accB (KPN_03664).
- Acetyl-CoA <=> Acetate. Acetyl-CoA + Propanoate <=> Acetate + Propanoyl-CoA (R00928, EC 2.8.3.1). Catalysed by propionate CoA-transferase: KPN_01695.
- Acetyl-CoA => alpha-Isopropylmalate. alpha-Isopropylmalate + CoA <=> Acetyl-CoA + 3-Methyl-2-oxobutanoic acid + H2O (R01213, EC 2.3.3.13). Catalysed by 2-isopropylmalate synthase: leuA (KPN_00080), KPN_03016.
- Pyruvate <=> (R)-Lactate. (R)-Lactate + Quinone <=> Pyruvate + Hydroquinone (R11591, EC 1.1.5.12). Catalysed by D-lactate dehydrogenase (quinone): dld (KPN_02569).
- (R)-Lactate <=> Pyruvate. (R)-Lactate + NAD+ <=> Pyruvate + NADH + H+ (R00704, EC 1.1.1.28). Catalysed by D-lactate dehydrogenase (quinone): dld; D-lactate dehydrogenase: ldhA (KPN_01449).
- Oxaloacetate <=> Phosphoenolpyruvate. ATP + Oxaloacetate <=> ADP + Phosphoenolpyruvate + CO2 (R00341, EC 4.1.1.49). Catalysed by phosphoenolpyruvate carboxykinase (ATP): pckA (KPN_02285), pckA (KPN_03773).
- Phosphoenolpyruvate => Pyruvate. Nucleoside triphosphate + Pyruvate <=> NDP + Phosphoenolpyruvate (R02320, EC 2.7.1.40). Catalysed by pyruvate kinase: pykF, pykA.
- Oxaloacetate => Pyruvate. Oxaloacetate + 2 Sodium cation <=> Pyruvate + CO2 + 2 Sodium cation (R12212, EC 7.2.4.2). Catalysed by oxaloacetate decarboxylase (Na+ extruding) subunit alpha: KPN_00031, KPN_00765, KPN_03637; oxaloacetate decarboxylase (Na+ extruding) subunit gamma: dcoC (KPN_00032); carboxybiotin decarboxylase: dcoB (KPN_00030), KPN_00766, KPN_03636.
- (S)-Malate <=> Fumarate. (S)-Malate <=> Fumarate + H2O (R01082, EC 4.2.1.2). Catalysed by fumarate hydratase D: ydhZ (KPN_02132); fumarate hydratase, class I: fumA (KPN_01516), fumB (KPN_01546); fumarate hydratase subunit alpha: KPN_00761; fumarate hydratase, class II: fumC (KPN_01517).
- Fumarate => Succinate. Quinone + Succinate <=> Hydroquinone + Fumarate (R02164, EC 1.3.5.1). Catalysed by succinate dehydrogenase flavoprotein subunit: frdA (KPN_04553); succinate dehydrogenase iron-sulfur subunit: frdB (KPN_04552); succinate dehydrogenase subunit C: frdC (KPN_04551); succinate dehydrogenase subunit D: frdD (KPN_04550).
- (S)-Malate <=> Oxaloacetate. (S)-Malate + FAD <=> Oxaloacetate + FADH2 (R01257, EC 1.1.5.4). Catalysed by malate dehydrogenase (quinone): KPN_01554, mqo (KPN_02629).
- (S)-Lactate => Pyruvate. (S)-Lactate + 2 Ferricytochrome c <=> Pyruvate + 2 Ferrocytochrome c + 2 H+ (R00196, EC 1.1.2.3). Catalysed by L-lactate dehydrogenase (cytochrome): KPN_02143, lldD (KPN_03949).
- (S)-Lactate <=> Pyruvate. (S)-Lactate + NAD+ <=> Pyruvate + NADH + H+ (R00703, EC 1.1.1.27). Catalysed by L-lactate dehydrogenase: KPN_01632.
- Ethanol <=> Acetaldehyde. Ethanol + NADP+ <=> Acetaldehyde + NADPH + H+ (R00746, EC 1.1.1.2). Catalysed by alcohol/geraniol dehydrogenase (NADP+): yjgB (KPN_04683).
- Acetaldehyde <=> Acetyl-CoA. Acetaldehyde + CoA + NAD+ <=> Acetyl-CoA + NADH + H+ (R00228, EC 1.2.1.10). Catalysed by aldehyde dehydrogenase: eutE (KPN_02789); acetaldehyde dehydrogenase / alcohol dehydrogenase: adhE (KPN_02199); acetaldehyde dehydrogenase: mhpF (KPN_02118).
- Acetaldehyde <=> Acetate. Acetaldehyde + NADP+ + H2O <=> Acetate + NADPH + H+ (R00711, EC 1.2.1.-). Catalysed by aldehyde dehydrogenase: aldB (KPN_02991).
- Ethanol <=> Acetaldehyde. Ethanol + NAD+ <=> Acetaldehyde + NADH + H+ (R00754, EC 1.1.1.1). Catalysed by S-(hydroxymethyl)glutathione dehydrogenase / alcohol dehydrogenase: KPN_01952, KPN_pKPN5p08231, KPN_pKPN5p08257; alcohol dehydrogenase: eutG (KPN_02787); acetaldehyde dehydrogenase / alcohol dehydrogenase: adhE; alcohol dehydrogenase, propanol-preferring: adhP (KPN_01853); alcohol dehydrogenase: KPN_04206.
- (R)-S-Lactoylglutathione => (R)-Lactate. (R)-S-Lactoylglutathione + H2O <=> Glutathione + (R)-Lactate (R01736, EC 3.1.2.6). Catalysed by hydroxyacylglutathione hydrolase: gloB (KPN_00227), ycbL (KPN_00954).
- (R)-Lactaldehyde <=> Methylglyoxal. (R)-Lactaldehyde + NAD+ <=> Methylglyoxal + NADH + H+ (R02527, EC 1.1.1.79). Catalysed by glyoxylate/hydroxypyruvate reductase: ycdW (KPN_01056), KPN_02979.
- Methylglyoxal => Pyruvate. Methylglyoxal + NAD+ + H2O <=> Pyruvate + NADH + H+ (R00203, EC 1.2.1.22). Catalysed by lactaldehyde dehydrogenase / glycolaldehyde dehydrogenase: aldA (KPN_01501).
- (S)-Lactaldehyde => (S)-Lactate. (S)-Lactaldehyde + NAD+ + H2O <=> (S)-Lactate + NADH + H+ (R01446, EC 1.2.1.22). Catalysed by lactaldehyde dehydrogenase / glycolaldehyde dehydrogenase: aldA.
- (R)-S-Lactoylglutathione <=> Methylglyoxal. (R)-S-Lactoylglutathione <=> Glutathione + Methylglyoxal (R02530, EC 4.4.1.5). Catalysed by lactoylglutathione lyase: KPN_01697, gloA (KPN_01990), KPN_02017.

## Other genes on the map
- tkrA (KPN_03915): 2-hydroxyacid dehydrogenase [K00090; EC 1.1.1.79, 1.1.1.81, 1.1.1.215]
- ycgM (KPN_02316): putative isomerase [K29029; EC 5.3.2.2]

## Modules complete in this genome
- Phosphate acetyltransferase-acetate kinase pathway, acetyl-CoA => acetate (M00579)
- CAM (Crassulacean acid metabolism), dark (M00168)
- Pyruvate oxidation, pyruvate => acetyl-CoA (M00307)
